Cardiolipin Biosynthesis CL(18:1(9Z)/16:1(9Z)/18:1(9Z)/22:5(7Z,10Z,13Z,16Z,19Z)) (SMP0028929, PW029806)

Organism: Homo sapiens
Category: Metabolic

Description:
Cardiolipin (CL) is an important component of the inner mitochondrial membrane where it constitutes about 20% of the total lipid composition. It is essential for the optimal function of numerous enzymes that are involved in mitochondrial energy metabolism. (Wikipedia) Cardiolipin biosynthesis occurs mainly in the mitochondria, but there also exists an alternative synthesis route for CDP-diacylglycerol that takes place in the endoplasmic reticulum. This second route may supplement this pathway. All membrane-localized enzymes are coloured dark green in the image. First, dihydroxyacetone phosphate (or glycerone phosphate) from glycolysis is used by the cytosolic enzyme glycerol-3-phosphate dehydrogenase [NAD(+)] to synthesize sn-glycerol 3-phosphate. Second, the mitochondrial outer membrane enzyme glycerol-3-phosphate acyltransferase esterifies an acyl-group to the sn-1 position of sn-glycerol 3-phosphate to form 1-acyl-sn-glycerol 3-phosphate (lysophosphatidic acid or LPA). Third, the enzyme 1-acyl-sn-glycerol-3-phosphate acyltransferase converts LPA into phosphatidic acid (PA or 1,2-diacyl-sn-glycerol 3-phosphate) by esterifying an acyl-group to the sn-2 position of the glycerol backbone. PA is then transferred to the inner mitochondrial membrane to continue cardiolipin synthesis. Fourth, magnesium-dependent phosphatidate cytidylyltransferase catalyzes the conversion of PA into CDP-diacylglycerol. Fifth, CDP-diacylglycerol--glycerol-3-phosphate 3-phosphatidyltransferase synthesizes phosphatidylglycerophosphate (PGP). Sixth, phosphatidylglycerophosphatase and protein-tyrosine phosphatase dephosphorylates PGP to form phosphatidylglycerol (PG). Last, cardiolipin synthase catalyzes the synthesis of cardiolipin by transferring a phosphatidyl group from a second CDP-diacylglycerol to PG. It requires a divalent metal cation cofactor.

Steps:
1. NADH + Dihydroxyacetone phosphate + Hydrogen Ion => NAD + Glycerol 3-phosphate; catalyst: Glycerol-3-phosphate dehydrogenase [NAD(+)], cytoplasmic (GPD1)
2. Oleoyl-CoA + Glycerol 3-phosphate => Coenzyme A + LPA(18:1(9Z)/0:0); catalyst: Glycerol-3-phosphate acyltransferase 1, mitochondrial (GPAM)
3. LPA(18:1(9Z)/0:0) + Palmitoleyl-CoA => Coenzyme A + PA(18:1(9Z)/16:1(9Z)); catalyst: 1-acyl-sn-glycerol-3-phosphate acyltransferase epsilon (AGPAT5)
4. PA(18:1(9Z)/16:1(9Z)) + Cytidine triphosphate => CDP-DG(18:1(9Z)/16:1(9Z)) + Pyrophosphate; catalyst: Phosphatidate cytidylyltransferase 2 (CDS2); EC 2.7.7.41
5. CDP-DG(18:1(9Z)/16:1(9Z)) + Glycerol 3-phosphate => Cytidine monophosphate + PGP(18:1(9Z)/16:1(9Z)); catalyst: CDP-diacylglycerol--glycerol-3-phosphate 3-phosphatidyltransferase, mitochondrial (PGS1); EC 2.7.8.5
6. PGP(18:1(9Z)/16:1(9Z)) + Water => PG(18:1(9Z)/16:1(9Z)) + Phosphate; catalyst: Phosphatidylglycerophosphatase and protein-tyrosine phosphatase 1 (PTPMT1)
7. CDP-DG(18:1(9Z)/22:5(7Z,10Z,13Z,16Z,19Z)) + PG(18:1(9Z)/16:1(9Z)) => Cytidine monophosphate + CL(18:1(9Z)/16:1(9Z)/18:1(9Z)/22:5(7Z,10Z,13Z,16Z,19Z)); catalyst: Cardiolipin synthase (CRLS1)

Linked pathways:
Glycolysis via Dihydroxyacetone phosphate

Proteins:
Phosphatidate cytidylyltransferase 2 (CDS2, O95674); Cardiolipin synthase (CRLS1, Q9UJA2); CDP-diacylglycerol--glycerol-3-phosphate 3-phosphatidyltransferase, mitochondrial (PGS1, Q32NB8); Glycerol-3-phosphate acyltransferase 1, mitochondrial (GPAM, Q9HCL2); Glycerol-3-phosphate dehydrogenase [NAD(+)], cytoplasmic (GPD1, P21695); Phosphatidylglycerophosphatase and protein-tyrosine phosphatase 1 (PTPMT1, Q8WUK0); 1-acyl-sn-glycerol-3-phosphate acyltransferase epsilon (AGPAT5, Q9NUQ2)

Metabolites:
CDP-DG(18:1(9Z)/16:1(9Z)); CDP-DG(18:1(9Z)/22:5(7Z,10Z,13Z,16Z,19Z)); CL(18:1(9Z)/16:1(9Z)/18:1(9Z)/22:5(7Z,10Z,13Z,16Z,19Z)); Coenzyme A; Cytidine monophosphate; Cytidine triphosphate; Dihydroxyacetone phosphate; Glycerol 3-phosphate; Hydrogen Ion; LPA(18:1(9Z)/0:0); NAD; NADH; Oleoyl-CoA; PA(18:1(9Z)/16:1(9Z)); PG(18:1(9Z)/16:1(9Z)); PGP(18:1(9Z)/16:1(9Z)); Palmitoleyl-CoA; Phosphate; Pyrophosphate; Water

References:
PMID 16678169, PMID 21173190, PMID 22409430, PMID 18238778, PMID 16460752, PMID 24549054, PMID 7772607, PMID 14702039, PMID 17974005